Pathway: Cell cycle - Caulobacter - Brucella suis bv. 2 Bs364CITA
KEGG pathway bsuc04112
Organism: Brucella suis bv. 2 Bs364CITA (Prokaryotes > Bacteria > Alphaproteobacteria > Brucella)
Derived from the reference map by orthology, which does not show that the pathway is active here.
Class: Cellular Processes > Cell growth and death

Interactions and regulation (reference wiring, genes placed by orthology):
  BSSP2_I0627 [pleC] activates BSSP2_II0575 [pleD] by phosphorylation.
  BSSP2_I0627 [pleC] inhibits BSSP2_II0576 [divK] by dephosphorylation.
  BSSP2_I0627 [pleC] binds BSSP2_I0586 [divJ].
  BSSP2_II0576 [divK] inhibits BSSP2_I1054 [cckA].
  BSSP2_I1054 [cckA] activates BSSP2_I1618 [chpT] by phosphorylation.
  BSSP2_I1618 [chpT] activates BSSP2_I1619 [ctrA] by phosphorylation.
  BSSP2_I1618 [chpT] inhibits BSSP2_II0012 [cpdR] by phosphorylation.
  BSSP2_I1619 [ctrA] induces expression of BSSP2_II0576 [divK], ftsQ, ftsZ, BSSP2_I1447 [ftsA], BSSP2_I1453 [ftsW], murG, BSSP2_I0503 [ccrM] and BSSP2_II0575 [pleD].
  BSSP2_I0586 [divJ] activates BSSP2_II0576 [divK] and BSSP2_II0575 [pleD] by phosphorylation.
  dnaA induces expression of dnaB.
  lon inhibits BSSP2_I0503 [ccrM].
  The complex of clpP + clpX inhibits BSSP2_I1619 [ctrA].
  The complex of clpP + clpX inhibits BSSP2_II0012 [cpdR].

Genes:
  lon (BSSP2_I1126): ATP-dependent protease La Type I [K01338; EC 3.4.21.53]
  clpP (BSSP2_I1128): ATP-dependent Clp protease proteolytic subunit [K01358; EC 3.4.21.92]
  dnaA (BSSP2_I1992): Chromosomal replication initiator protein DnaA [K02313]
  dnaB (BSSP2_I0465): Replicative DNA helicase [K02314; EC 5.6.2.3]
  BSSP2_II0575: Pole remodelling regulatory diguanylate cyclase [K02488; EC 2.7.7.65]
  murG (BSSP2_I1452): UDP-N-acetylglucosamine--N-acetylmuramyl-(pentapeptide) pyrophosphoryl-undecaprenol N-acetylglucosamine transferase [K02563; EC 2.4.1.227]
  ftsZ (BSSP2_I1446): Cell division protein FtsZ [K03531]
  clpX (BSSP2_I1127): ATP-dependent Clp protease ATP-binding subunit ClpX [K03544]
  BSSP2_I1453: Cell division protein FtsW [K03588; EC 2.4.99.28]
  ftsQ (BSSP2_I1448): Cell division protein FtsQ [K03589]
  BSSP2_I1447: Cell division protein FtsA [K03590]
  BSSP2_I0627: Two-component sensor histidine kinase PleC [K07716; EC 2.7.13.3]
  BSSP2_I0586: Signal transduction histidine kinase [K11357; EC 2.7.13.3]
  BSSP2_II0576: Two-component response regulator [K11443]
  BSSP2_I1174: Intramembrane protease RasP/YluC, implicated in cell division based on FtsL cleavage [K11749; EC 3.4.24.-]
  BSSP2_I0503: Modification methylase [K13581; EC 2.1.1.72]
  BSSP2_I1619: Cell cycle transcriptional regulator CtrA [K13584]
  BSSP2_I1054: sensory box histidine kinase/response regulator [K13587; EC 2.7.13.3]
  BSSP2_I1618: Signal transduction histidine kinase [K13588]
  BSSP2_II0012: Response regulator [K13589]
